ecModel (SysBioChalmers/EnzymeConstrained_humanModels): Biopterin metabolism
Organism: Homo sapiens
39 reactions and 6 genes.

1. (No1)
   GTP [cytosol] + H2O [cytosol] + 0.0071225 prot_P30793 [extracellular] -> 6-[(1S,2R)-1,2-dihydroxy-3-triphosphooxypropyl]-7,8-dihydropterin [cytosol] + formate [cytosol] + H+ [cytosol]
   Genes: GCH1

2. (No1)
   6-[(1S,2R)-1,2-dihydroxy-3-triphosphooxypropyl]-7,8-dihydropterin [cytosol] + 0.0086806 prot_Q03393 [extracellular] -> 6-pyruvoyltetrahydropterin [cytosol] + triphosphate [cytosol]
   Genes: PTS

3. (No1)
   6-pyruvoyltetrahydropterin [cytosol] + 2 H+ [cytosol] + 2 NADPH [cytosol] + 0.00017253 prot_P35270 [extracellular] -> 2 NADP+ [cytosol] + tetrahydrobiopterin [cytosol]
   Genes: SPR

4. (reversible) (No1)
   2 NADP+ [cytosol] + tetrahydrobiopterin [cytosol] + 0.00017253 prot_P35270 [extracellular] -> 6-pyruvoyltetrahydropterin [cytosol] + 2 H+ [cytosol] + 2 NADPH [cytosol]
   Genes: SPR

5. (No1)
   6-pyruvoyltetrahydropterin [cytosol] + H+ [cytosol] + NADPH [cytosol] + 0.00017253 prot_P35270 [extracellular] -> 6-lactoyl-5,6,7,8-tetrahydropterin [cytosol] + NADP+ [cytosol]
   Genes: SPR

6. (No1)
   6-lactoyl-5,6,7,8-tetrahydropterin [cytosol] + H+ [cytosol] + NADPH [cytosol] + 0.00017253 prot_P35270 [extracellular] -> NADP+ [cytosol] + tetrahydrobiopterin [cytosol]
   Genes: SPR

7. (reversible) (No1)
   NADP+ [cytosol] + tetrahydrobiopterin [cytosol] + 1.3889e-06 prot_P09417 [extracellular] -> dihydrobiopterin [cytosol] + H+ [cytosol] + NADPH [cytosol]
   Genes: QDPR

8. (No1)
   dihydrobiopterin [cytosol] + H+ [cytosol] + NADPH [cytosol] + 1.3889e-05 prot_P09417 [extracellular] -> NADP+ [cytosol] + tetrahydrobiopterin [cytosol]
   Genes: QDPR

9. (No1)
   6-[(1S,2R)-1,2-dihydroxy-3-triphosphooxypropyl]-7,8-dihydropterin [cytosol] + 3 H2O [cytosol] + 2.8607e-07 prot_P05186 [extracellular] -> dihydroneopterin [cytosol] + 2 H+ [cytosol] + 3 Pi [cytosol]
   Genes: ALPL

10. (reversible) (No1)
   6-[(1S,2R)-1,2-dihydroxy-3-triphosphooxypropyl]-7,8-dihydropterin [cytosol] + H2O [cytosol] + 0.0071225 prot_P30793 [extracellular] -> 2,5-diamino-6-(5-triphosphoryl-3,4-trihydroxy-2-oxopentyl)-amino-4-oxopyrimidine [cytosol]
   Genes: GCH1

11. (No1)
   2,5-diamino-6-(5-triphosphoryl-3,4-trihydroxy-2-oxopentyl)-amino-4-oxopyrimidine [cytosol] + 0.0071225 prot_P30793 [extracellular] -> 6-[(1S,2R)-1,2-dihydroxy-3-triphosphooxypropyl]-7,8-dihydropterin [cytosol] + H2O [cytosol]
   Genes: GCH1

12. (No1)
   2,5-diamino-6-(5-triphosphoryl-3,4-trihydroxy-2-oxopentyl)-amino-4-oxopyrimidine [cytosol] + 0.0071225 prot_P30793 [extracellular] -> 2,5-diaminopyrimidine nucleoside triphosphate [cytosol]
   Genes: GCH1

13. (No1)
   2,5-diaminopyrimidine nucleoside triphosphate [cytosol] + formate [cytosol] + H+ [cytosol] + 0.0071225 prot_P30793 [extracellular] -> formamidopyrimidine nucleoside triphosphate [cytosol] + H2O [cytosol]
   Genes: GCH1

14. (reversible) (No1)
   formamidopyrimidine nucleoside triphosphate [cytosol] + H2O [cytosol] + 0.0071225 prot_P30793 [extracellular] -> 2,5-diaminopyrimidine nucleoside triphosphate [cytosol] + formate [cytosol] + H+ [cytosol]
   Genes: GCH1

15. (reversible) (No1)
   2,5-diaminopyrimidine nucleoside triphosphate [cytosol] + 0.0071225 prot_P30793 [extracellular] -> 2,5-diamino-6-(5-triphosphoryl-3,4-trihydroxy-2-oxopentyl)-amino-4-oxopyrimidine [cytosol]
   Genes: GCH1

16. (No1)
   GTP [nucleus] + H2O [nucleus] + 0.0071225 prot_P30793 [extracellular] -> 6-[(1S,2R)-1,2-dihydroxy-3-triphosphooxypropyl]-7,8-dihydropterin [nucleus] + formate [nucleus] + H+ [nucleus]
   Genes: GCH1

17. (No1)
   6-[(1S,2R)-1,2-dihydroxy-3-triphosphooxypropyl]-7,8-dihydropterin [nucleus] + 0.0086806 prot_Q03393 [extracellular] -> 6-pyruvoyltetrahydropterin [nucleus] + triphosphate [nucleus]
   Genes: PTS

18. (No1)
   6-pyruvoyltetrahydropterin [nucleus] + 2 H+ [nucleus] + 2 NADPH [nucleus] + 0.00017253 prot_P35270 [extracellular] -> 2 NADP+ [nucleus] + tetrahydrobiopterin [nucleus]
   Genes: SPR

19. (reversible) (No1)
   6-[(1S,2R)-1,2-dihydroxy-3-triphosphooxypropyl]-7,8-dihydropterin [nucleus] + H2O [nucleus] + 0.0071225 prot_P30793 [extracellular] -> 2,5-diamino-6-(5-triphosphoryl-3,4-trihydroxy-2-oxopentyl)-amino-4-oxopyrimidine [nucleus]
   Genes: GCH1

20. (No1)
   2,5-diamino-6-(5-triphosphoryl-3,4-trihydroxy-2-oxopentyl)-amino-4-oxopyrimidine [nucleus] + 0.0071225 prot_P30793 [extracellular] -> 6-[(1S,2R)-1,2-dihydroxy-3-triphosphooxypropyl]-7,8-dihydropterin [nucleus] + H2O [nucleus]
   Genes: GCH1

21. (No1)
   2,5-diamino-6-(5-triphosphoryl-3,4-trihydroxy-2-oxopentyl)-amino-4-oxopyrimidine [nucleus] + 0.0071225 prot_P30793 [extracellular] -> 2,5-diaminopyrimidine nucleoside triphosphate [nucleus]
   Genes: GCH1

22. (No1)
   2,5-diaminopyrimidine nucleoside triphosphate [nucleus] + formate [nucleus] + H+ [nucleus] + 0.0071225 prot_P30793 [extracellular] -> formamidopyrimidine nucleoside triphosphate [nucleus] + H2O [nucleus]
   Genes: GCH1

23. (reversible) (No1)
   formamidopyrimidine nucleoside triphosphate [nucleus] + H2O [nucleus] + 0.0071225 prot_P30793 [extracellular] -> 2,5-diaminopyrimidine nucleoside triphosphate [nucleus] + formate [nucleus] + H+ [nucleus]
   Genes: GCH1

24. (reversible) (No1)
   2,5-diaminopyrimidine nucleoside triphosphate [nucleus] + 0.0071225 prot_P30793 [extracellular] -> 2,5-diamino-6-(5-triphosphoryl-3,4-trihydroxy-2-oxopentyl)-amino-4-oxopyrimidine [nucleus]
   Genes: GCH1

25. (No1)
   GTP [cytosol] + H2O [cytosol] + 0.0071225 prot_P30793 [extracellular] -> formamidopyrimidine nucleoside triphosphate [cytosol]
   Genes: GCH1

26. (No1)
   GTP [nucleus] + H2O [nucleus] + 0.0071225 prot_P30793 [extracellular] -> formamidopyrimidine nucleoside triphosphate [nucleus]
   Genes: GCH1

27. (No1)
   4alpha-hydroxytetrahydrobiopterin [cytosol] + 1.1574e-05 prot_P61457 [extracellular] -> H2O [cytosol] + O2-4a-cyclic-tetrahydrobiopterin [cytosol]
   Genes: PCBD1

28. (No1)
   O2-4a-cyclic-tetrahydrobiopterin [cytosol] + 1.1574e-05 prot_P61457 [extracellular] -> quinonoid dihydrobiopterin [cytosol]
   Genes: PCBD1

29. (reversible) (No1)
   quinonoid dihydrobiopterin [cytosol] + 1.1574e-05 prot_P61457 [extracellular] -> O2-4a-cyclic-tetrahydrobiopterin [cytosol]
   Genes: PCBD1

30. (reversible) (No1)
   H2O [cytosol] + O2-4a-cyclic-tetrahydrobiopterin [cytosol] + 1.1574e-05 prot_P61457 [extracellular] -> 4alpha-hydroxytetrahydrobiopterin [cytosol]
   Genes: PCBD1

31. (No1)
   4alpha-hydroxytetrahydrobiopterin [cytosol] + 1.1574e-05 prot_P61457 [extracellular] -> H2O [cytosol] + quinonoid dihydrobiopterin [cytosol]
   Genes: PCBD1

32. (reversible) (No1)
   H2O [cytosol] + quinonoid dihydrobiopterin [cytosol] + 1.1574e-05 prot_P61457 [extracellular] -> 4alpha-hydroxytetrahydrobiopterin [cytosol]
   Genes: PCBD1

33. (No1)
   4alpha-hydroxytetrahydrobiopterin [cytosol] + 1.1574e-05 prot_P61457 [extracellular] -> dihydrobiopterin [cytosol] + H2O [cytosol]
   Genes: PCBD1

34. (No1)
   4alpha-hydroxytetrahydrobiopterin [nucleus] + 1.1574e-05 prot_P61457 [extracellular] -> H2O [nucleus] + O2-4a-cyclic-tetrahydrobiopterin [nucleus]
   Genes: PCBD1

35. (No1)
   O2-4a-cyclic-tetrahydrobiopterin [nucleus] + 1.1574e-05 prot_P61457 [extracellular] -> quinonoid dihydrobiopterin [nucleus]
   Genes: PCBD1

36. (reversible) (No1)
   quinonoid dihydrobiopterin [nucleus] + 1.1574e-05 prot_P61457 [extracellular] -> O2-4a-cyclic-tetrahydrobiopterin [nucleus]
   Genes: PCBD1

37. (reversible) (No1)
   H2O [nucleus] + O2-4a-cyclic-tetrahydrobiopterin [nucleus] + 1.1574e-05 prot_P61457 [extracellular] -> 4alpha-hydroxytetrahydrobiopterin [nucleus]
   Genes: PCBD1

38. (No1)
   4alpha-hydroxytetrahydrobiopterin [nucleus] + 1.1574e-05 prot_P61457 [extracellular] -> H2O [nucleus] + quinonoid dihydrobiopterin [nucleus]
   Genes: PCBD1

39. (reversible) (No1)
   H2O [nucleus] + quinonoid dihydrobiopterin [nucleus] + 1.1574e-05 prot_P61457 [extracellular] -> 4alpha-hydroxytetrahydrobiopterin [nucleus]
   Genes: PCBD1

Genes: GCH1, PTS, SPR, QDPR, PCBD1, ALPL